# Pinene, camphor and geraniol degradation - Formosa sp. Hel3_A1_48
KEGG pathway foh00907
Organism: Formosa sp. Hel3_A1_48 (Prokaryotes > Bacteria > Bacteroidota > Formosa)
Genes are placed on KEGG's reference pathway by orthology. The organism may not use every step.
Class: Metabolism > Metabolism of terpenoids and polyketides

Reactions
  3-Hydroxy-3-(4-methylpent-3-en-1-yl)glutaryl-CoA => 7-Methyl-3-oxo-6-octenoyl-CoA. 3-Hydroxy-3-(4-methylpent-3-en-1-yl)glutaryl-CoA <=> 7-Methyl-3-oxo-6-octenoyl-CoA + Acetate (R08090, EC 4.1.3.4). Catalysed by hydroxymethylglutaryl-CoA lyase: FORMA_06100.
  7-Methyl-3-oxo-6-octenoyl-CoA => 5-Methylhex-4-enoyl-CoA. 7-Methyl-3-oxo-6-octenoyl-CoA + CoA <=> 5-Methylhex-4-enoyl-CoA + Acetyl-CoA (R08091, EC 2.3.1.16). Catalysed by acetyl-CoA acyltransferase: FORMA_16970.
  5-Methyl-3-oxo-4-hexenoyl-CoA => 3-Methylcrotonyl-CoA. 5-Methyl-3-oxo-4-hexenoyl-CoA + CoA <=> 3-Methylcrotonyl-CoA + Acetyl-CoA (R08095, EC 2.3.1.16). Catalysed by acetyl-CoA acyltransferase: FORMA_16970.
